A KEGG organism pathway
Organism: Candidatus Carsonella ruddii PC (Prokaryotes > Bacteria > other Gammaproteobacteria > Carsonella)
Genes are placed on KEGG's reference pathway by orthology. The organism may not use every step.

[Reactions]
L-Selenocysteine => L-Alanine + Hydrogen selenide. L-Selenocysteine + Reduced acceptor <=> Hydrogen selenide + L-Alanine + Acceptor (R03599, EC 4.4.1.16). Catalysed by cysteine desulfurase / selenocysteine lyase: sufS (A357_036).
Selenohomocysteine => L-Selenomethionine. Selenohomocysteine + 5-Methyltetrahydropteroyltri-L-glutamate <=> L-Selenomethionine + Tetrahydropteroyltri-L-glutamate (R09365, EC 2.1.1.14). Catalysed by 5-methyltetrahydropteroyltriglutamate--homocysteine methyltransferase: metE (A357_026).
L-Selenomethionine => Selenomethionyl-tRNA(Met). ATP + L-Selenomethionine + tRNA(Met) <=> AMP + Diphosphate + Selenomethionyl-tRNA(Met) (R04773, EC 6.1.1.10). Catalysed by methionyl-tRNA synthetase: metG (A357_0122).

This pathway is Selenocompound metabolism - Candidatus Carsonella ruddii PC.
KEGG pathway crv00450
Class: Metabolism > Metabolism of other amino acids
